# De Novo Triacylglycerol Biosynthesis TG(a-25:0/13:0/i-24:0) (SMP0103397, PW104437)

Organism: Mus musculus
Category: Metabolic

## Summary
A triglyceride (TG, triacylglycerol, TAG, or triacylglyceride) is an ester derived from glycerol and three fatty acids. Triglycerides are the main constituents of body fat in humans and other animals, as well as vegetable fat. They are also present in the blood to enable the bidirectional transference of adipose fat and blood glucose from the liver, and are a major component of human skin oils (Wikipedia). De novo biosynthesis of triglycerides is also known as the phosphatidic acid pathway, and it is mainly associated with the liver and adipose tissue. All membrane-localized enzymes are coloured dark green in the image. First, dihydroxyacetone phosphate (or glycerone phosphate) from glycolysis is used by the cytosolic enzyme glycerol-3-phosphate dehydrogenase [NAD(+)] to synthesize sn-glycerol 3-phosphate. Second, the mitochondrial outer membrane enzyme glycerol-3-phosphate acyltransferase esterifies an acyl-group to the sn-1 position of sn-glycerol 3-phosphate to form 1-acyl-sn-glycerol 3-phosphate (lysophosphatidic acid or LPA). The next three steps are localized to the endoplasmic reticulum membrane. The enzyme 1-acyl-sn-glycerol-3-phosphate acyltransferase converts LPA into phosphatidic acid (1,2-diacyl-sn-glycerol 3-phosphate) by esterifying an acyl-group to the sn-2 position of the glycerol backbone. Next, magnesium-dependent phosphatidate phosphatase catalyzes the conversion of phosphatidic acid into diacylglycerol. Last, the enzyme diacylglycerol O-acyltransferase synthesizes triacylglycerol from diacylglycerol and a fatty acyl-CoA.

## Reactions
1. NADH + Dihydroxyacetone phosphate + Hydrogen Ion => NAD + Glycerol 3-phosphate; catalysed by Glycerol-3-phosphate dehydrogenase [NAD(+)], cytoplasmic (Gpd1)
2. Anteisopentacosanoyl-CoA + Glycerol 3-phosphate => Coenzyme A + LPA(a-25:0/0:0); catalysed by Glycerol-3-phosphate acyltransferase 1, mitochondrial (Gpam)
3. Transport: LPA(a-25:0/0:0) [Mitochondrial Outer Membrane] => LPA(a-25:0/0:0) [Endoplasmic Reticulum Membrane]
4. LPA(a-25:0/0:0) + Tridecanoyl-CoA => Coenzyme A + PA(a-25:0/13:0); catalysed by 1-acyl-sn-glycerol-3-phosphate acyltransferase beta (Agpat2)
5. PA(a-25:0/13:0) + Water => DG(a-25:0/13:0/0:0) + Phosphate; catalysed by Phosphatidate phosphatase LPIN1 (Lpin1)
6. Isotetracosanoyl-CoA + DG(a-25:0/13:0/0:0) => TG(a-25:0/13:0/i-24:0) + Coenzyme A; catalysed by Diacylglycerol O-acyltransferase 1 (Dgat1)

## Linked pathways
Glycolysis via Dihydroxyacetone phosphate

## Proteins
Diacylglycerol O-acyltransferase 1 (Dgat1, Q9Z2A7); Glycerol-3-phosphate acyltransferase 1, mitochondrial (Gpam, Q61586); Phosphatidate phosphatase LPIN1 (Lpin1, Q91ZP3); 1-acyl-sn-glycerol-3-phosphate acyltransferase beta (Agpat2, Q8K3K7); Glycerol-3-phosphate dehydrogenase [NAD(+)], cytoplasmic (Gpd1, P13707)

## Metabolites
Anteisopentacosanoyl-CoA; Coenzyme A; DG(a-25:0/13:0/0:0); Dihydroxyacetone phosphate; Glycerol 3-phosphate; Hydrogen Ion; Isotetracosanoyl-CoA; LPA(a-25:0/0:0); NAD; NADH; PA(a-25:0/13:0); Phosphate; TG(a-25:0/13:0/i-24:0); Tridecanoyl-CoA; Water